mbry_add_from_modelseed_4.xml_gapfill_model (xinlia/BuildGEM): Purine metabolism
Organism: an organism or community that the file does not name
64 reactions.
The model file names no subsystems; reactions are grouped by the subsystem or pathway that their identifiers have in BiGG, VMH, KEGG or MetaCyc, so a group may be only a fragment of its pathway.

reaction | equation | compartment | EC | gene rule | PMID
rxn05233_c0: 2'-Deoxyguanosine 5'-diphosphate:oxidized-thioredoxin 2'-oxidoreductase | GDP + trdrd -> dGDP + trdox + H2O | cytosol | 1.17.4.1 | - | -
rxn01509_c0: ATP:(d)GMP phosphotransferase | dGMP + ATP + H+ <-> ADP + dGDP | cytosol | 2.7.4.12, 2.7.4.8 | - | -
rxn01353_c0: ATP:dGDP phosphotransferase | ATP + dGDP <-> dGTP + ADP | cytosol | 2.7.4.6 | - | -
rxn01352_c0: dGTP triphosphohydrolase | H2O + dGTP -> Triphosphate + H+ + Deoxyguanosine | cytosol | 3.1.5.1 | - | -
rxn01445_c0: 2'-Deoxyguanosine 5'-monophosphate phosphohydrolase | H2O + dGMP <-> Deoxyguanosine + Phosphate | cytosol | 3.1.3.5 | - | -
rxn02895_c0: 5-Phospho-D-ribosylamine:glycine ligase (ADP-forming) | Glycine + ATP + 5-Phosphoribosylamine -> GAR + ADP + Phosphate + H+ | cytosol | 6.3.4.13 | - | -
rxn03004_c0: 10-Formyltetrahydrofolate:5'-phosphoribosylglycinamide formyltransferase | 10-Formyltetrahydrofolate + GAR -> Tetrahydrofolate + N-Formyl-GAR + H+ | cytosol | 2.1.2.2 | - | -
rxn03084_c0: 5'-Phosphoribosylformylglycinamide:L-glutamine amido-ligase (ADP-forming) | H2O + ATP + L-Glutamine + N-Formyl-GAR -> ADP + Phosphate + L-Glutamate + H+ + 5'-Phosphoribosylformylglycinamidine | cytosol | 6.3.5.3 | - | -
rxn00790_c0: 5-phosphoribosylamine:diphosphate phospho-alpha-D-ribosyltransferase (glutamate-amidating) | 5-Phosphoribosylamine + PPi + L-Glutamate + H+ -> H2O + L-Glutamine + PRPP | cytosol | 2.4.2.14 | - | -
rxn00917_c0: Xanthosine-5'-phosphate:L-glutamine amido-ligase (AMP-forming) | H2O + ATP + L-Glutamine + XMP -> PPi + AMP + L-Glutamate + 3 H+ + GMP | cytosol | 6.3.5.2 | - | -
rxn00913_c0: Guanosine 5'-monophosphate phosphohydrolase | H2O + GMP -> Guanosine + Phosphate | cytosol | 3.1.3.5 | - | -
rxn01548_c0: guanosine:phosphate alpha-D-ribosyltransferase | Phosphate + Guanosine <-> Guanine + Ribose 1-phosphate | cytosol | 2.4.2.1, 2.4.2.15 | - | -
rxn01225_c0: Guanine aminohydrolase | H2O + H+ + Guanine -> NH3 + XAN | cytosol | 3.5.4.3 | - | -
rxn01138_c0: Adenosine:phosphate alpha-D-ribosyltransferase | Phosphate + Adenosine <-> Adenine + Ribose 1-phosphate | cytosol | 2.4.2.1 | - | -
rxn00139_c0: AMP:diphosphate phospho-D-ribosyltransferase | PPi + AMP + H+ <-> Adenine + PRPP | cytosol | 2.4.2.7, 2.4.2.8 | - | -
rxn03039_c0: 1-(5'-Phosphoribosyl)-5-amino-4-imidazolecarboxamide:pyrophosphate phosphoribosyltransferase | PPi + H+ + AICAR <-> 5-Amino-4-imidazolecarboxyamide + PRPP | cytosol | 2.4.2.7 | - | -
rxn00926_c0: Adenine aminohydrolase | H2O + H+ + Adenine -> HYXN + NH3 | cytosol | 3.5.4.2 | - | -
rxn01358_c0: inosine:phosphate alpha-D-ribosyltransferase | Phosphate + Inosine <-> HYXN + Ribose 1-phosphate | cytosol | 2.4.2.1, 2.4.2.15 | - | -
rxn00915_c0: GMP:diphosphate 5-phospho-alpha-D-ribosyltransferase | PPi + H+ + GMP -> Guanine + PRPP | cytosol | 2.4.2.7, 2.4.2.22, 2.4.2.8 | - | -
rxn00239_c0: ATP:GMP phosphotransferase | ATP + H+ + GMP <-> ADP + GDP | cytosol | 2.7.4.8 | - | -
rxn02937_c0: 2-(Formamido)-N1-(5-phosphoribosyl)acetamidine cyclo-ligase (ADP-forming) | 5'-Phosphoribosylformylglycinamidine + ATP -> AIR + ADP + Phosphate + H+ | cytosol | 6.3.3.1 | - | -
rxn05114_c0: 5-amino-1-(5-phospho-D-ribosyl)imidazole:carbon-dioxide ligase (ADP-forming) | ATP + H2CO3 + AIR -> 5-phosphoribosyl-5-carboxyaminoimidazole + ADP + Phosphate + 2 H+ | cytosol | 6.3.4.18 | - | -
rxn05115_c0: 5-carboxyamino-1-(5-phospho-D-ribosyl)imidazole carboxymutase | H+ + 5-phosphoribosyl-5-carboxyaminoimidazole <-> 5'-Phosphoribosyl-4-carboxy-5-aminoimidazole | cytosol | 5.4.99.18 | - | -
rxn03147_c0: 1-(5-Phosphoribosyl)-5-amino-4-carboxyimidazole:L-aspartate ligase (ADP-forming) | 5'-Phosphoribosyl-4-carboxy-5-aminoimidazole + ATP + L-Aspartate <-> ADP + Phosphate + 2 H+ + SAICAR | cytosol | 6.3.2.6 | - | -
rxn03136_c0: 1-(5'-Phosphoribosyl)-5-amino-4-(N-succinocarboxamide)-imidazole AMP-lyase | SAICAR <-> Fumarate + AICAR | cytosol | 4.3.2.2 | - | -
rxn03137_c0: 10-Formyltetrahydrofolate:5'-phosphoribosyl-5-amino-4-imidazolecarboxamide formyltransferase | AICAR + 10-Formyltetrahydrofolate -> FAICAR + Tetrahydrofolate | cytosol | 2.1.2.3 | - | -
rxn00832_c0: IMP 1,2-hydrolase (decyclizing) | IMP + H2O <-> FAICAR | cytosol | 3.5.4.10, 2.1.2.3 | - | -
rxn00065_c0: ATP diphosphate-lyase (cyclizing; 3',5'-cyclic-AMP-forming) | ATP <-> cAMP + PPi + H+ | cytosol | 4.6.1.1 | - | -
rxn00140_c0: Adenosine 3',5'-phosphate 5'-nucleotidohydrolase | H2O + cAMP <-> AMP + H+ | cytosol | 3.1.4.53, 3.1.4.17 | - | -
rxn05231_c0: 2'-Deoxyadenosine 5'-diphosphate:oxidized-thioredoxin 2'-oxidoreductase | ADP + trdrd -> dADP + H2O + trdox | cytosol | 1.17.4.1 | - | -
rxn01127_c0: ATP:dAMP phosphotransferase | ATP + H+ + dAMP <-> ADP + dADP | cytosol | 2.7.4.11, 2.7.4.3 | - | -
rxn00839_c0: ATP:dADP phosphotransferase | ATP + dADP <-> dATP + ADP | cytosol | 2.7.4.6 | - | -
rxn00097_c0: ATP:AMP phosphotransferase | ATP + AMP + H+ <-> 2 ADP | cytosol | 2.7.4.3 | - | -
rxn00132_c0: Adenosine 5'-monophosphate phosphohydrolase | H2O + AMP -> Adenosine + Phosphate | cytosol | 3.1.3.5 | - | -
rxn01137_c0: Adenosine aminohydrolase | H2O + H+ + Adenosine -> NH3 + Inosine | cytosol | 3.5.4.4 | - | -
rxn01507_c0: 2'-Deoxyadenosine 5'-monophosphate phosphohydrolase | dAMP + H2O <-> Deoxyadenosine + Phosphate | cytosol | 3.1.3.5 | - | -
rxn00515_c0: ATP:IDP phosphotransferase | IDP + ATP <-> ITP + ADP | cytosol | 2.7.4.6 | - | -
rxn00514_c0: Inosine 5'-triphosphate pyrophosphohydrolase | H2O + ITP -> PPi + 2 H+ + IMP | cytosol | 3.6.1.19, 3.6.1.8, 3.6.1.- | - | -
rxn00838_c0: IMP:L-aspartate ligase (GDP-forming) | GTP + L-Aspartate + IMP -> Phosphate + GDP + 2 H+ + Adenylosuccinate | cytosol | 6.3.4.4 | - | -
rxn00800_c0: N6-(1,2-dicarboxyethyl)AMP AMP-lyase (fumarate-forming) | Adenylosuccinate -> AMP + Fumarate | cytosol | 4.3.2.2 | - | -
rxn00831_c0: Inosine 5'-monophosphate phosphohydrolase | H2O + IMP -> Inosine + Phosphate | cytosol | 3.1.3.99, 3.1.3.5 | - | -
rxn00834_c0: IMP:NAD+ oxidoreductase | H2O + NAD + IMP -> XMP + NADH + H+ | cytosol | 1.1.1.205 | - | -
rxn00916_c0: Xanthosine-5'-phosphate:ammonia ligase (AMP-forming) | ATP + NH3 + XMP -> GMP + PPi + AMP + 3 H+ | cytosol | 6.3.4.1, 6.3.5.2 | - | -
rxn01544_c0: XMP:pyrophosphate phosphoribosyltransferase | PPi + H+ + XMP -> XAN + PRPP | cytosol | 2.4.2.22, 2.4.2.8 | - | -
rxn01961_c0: Xanthosine 5'-phosphate phosphohydrolase | H2O + XMP -> Xanthosine + Phosphate | cytosol | 3.1.3.5 | - | -
rxn00836_c0: IMP:diphosphate phospho-D-ribosyltransferase | PPi + H+ + IMP -> PRPP + HYXN | cytosol | 2.4.2.8 | - | -
rxn00303_c0: ATP:GTP 3'-diphosphotransferase | ATP + GTP -> AMP + 2 H+ + Guanosine 5'-triphosphate,3'-diphosphate | cytosol | 2.7.6.5 | - | -
rxn02449_c0: Guanosine 3'-diphosphate 5'-triphosphate 5'-phosphohydrolase | Guanosine 5'-triphosphate,3'-diphosphate + H2O <-> Phosphate + H+ + Guanosine 3',5'-bis(diphosphate) | cytosol | 3.6.1.40, 3.6.1.11 | - | -
rxn00242_c0: guanosine-3',5'-bis(diphosphate) 3'-diphosphohydrolase | Guanosine 3',5'-bis(diphosphate) + H2O <-> PPi + GDP | cytosol | 3.1.7.2 | - | -
rxn00379_c0: ATP:sulfate adenylyltransferase | Sulfate + ATP -> APS + PPi | cytosol | 2.7.7.4 | - | -
rxn00361_c0: ATP:adenylylsulfate 3'-phosphotransferase | ATP + APS -> 3-phosphoadenylylsulfate + ADP + H+ | cytosol | 2.7.1.25 | - | -
rxn01962_c0: XTP pyrophosphohydrolase | XTP + H2O -> PPi + 2 H+ + XMP | cytosol | 3.6.1.19, 3.6.1.66, 3.6.1.- | - | -
rxn03483_c0: 2',3'-Cyclic GMP 3'-nucleotidohydrolase | 2',3'-Cyclic GMP + H2O -> H+ + Gp | cytosol | 3.1.4.16 | - | -
rxn01549_c0: Guanosine 3'-phosphate phosphohydrolase | Gp + H2O -> Phosphate + Guanosine | cytosol | 3.1.3.6 | - | -
rxn02521_c0: 2',3'-Cyclic AMP 3'-nucleotidohydrolase | 2',3'-Cyclic AMP + H2O -> H+ + 3'-AMP | cytosol | 3.1.4.16 | - | -
rxn01139_c0: adenosine 3'-phosphate phosphohydrolase | 3'-AMP + H2O -> Phosphate + Adenosine | cytosol | 3.1.3.6 | - | -
rxn02517_c0: ATP:dIDP phosphotransferase | dIDP + ATP <-> dITP + ADP | cytosol | 2.7.4.6 | - | -
rxn02518_c0: 2'-Deoxyinosine-5'-triphosphate pyrophosphohydrolase | H2O + dITP -> dIMP + PPi + 2 H+ | cytosol | 3.6.1.19, 3.6.1.- | - | -
rxn00307_c0: GTP diphosphate-lyase (cyclizing; 3',5'-cyclic-GMP-forming) | GTP -> cGMP + PPi + H+ | cytosol | 4.6.1.1, 4.6.1.2 | - | -
rxn00063_c0: ATP diphosphohydrolase (diphosphate-forming) | H2O + ATP -> PPi + AMP + 2 H+ | cytosol | 3.6.1.8 | - | -
rxn00301_c0: GTP diphosphohydrolase (diphosphate-forming) | H2O + GTP -> PPi + 2 H+ + GMP | cytosol | 3.6.1.19, 3.6.1.8 | - | -
rxn00237_c0: ATP:GDP phosphotransferase | ATP + GDP <-> ADP + GTP | cytosol | 2.7.4.6 | - | -
rxn00238_c0: ATP:nucleoside-diphosphate phosphotransferase | NDP + ATP <-> NTP + ADP | cytosol | 2.7.4.6 | - | -
rxn05682_c0: allantoin transport in via proton symport | Allantoin [extracellular space] + H+ [extracellular space] <-> Allantoin [cytosol] + H+ [cytosol] | several | - | - | -